Transport, periplasmatic in Escherichia coli KTE90 (part 5 of 6)
Subsystem of AGORA2 Escherichia coli KTE90, a genome-scale metabolic model of Escherichia coli KTE90, version 2.01. It holds 1163 reactions.

777. D-Mannitol diffusion extracellular to periplasm (MNLtex)
   D-Mannitol [extracellular space] <-> D-Mannitol [periplasm]

778. mannitol transport via PEP:Pyr PTS, periplasmatic (MNLptspp)
   D-Mannitol [periplasm] + Phosphoenolpyruvate [cytosol] -> D-Mannitol 1-phosphate [cytosol] + Pyruvate [cytosol]

779. 3-(n-Morpholino)Propanesulfonic Acid diffusion extracellular to periplasm (MOPStex)
   3-(n-Morpholino)Propanesulfonic Acid [extracellular space] <-> 3-(n-Morpholino)Propanesulfonic Acid [periplasm]

780. MOPS transport via ABC system, periplasmatic (MOPSabcpp)
   ATP [cytosol] + H2O [cytosol] + 3-(n-Morpholino)Propanesulfonic Acid [periplasm] -> ADP [cytosol] + H+ [cytosol] + 3-(n-Morpholino)Propanesulfonic Acid [cytosol] + phosphate [cytosol]

781. Menaquinone 7 secretion, periplasmatic (MQN7tepp)
   Menaquinone 7 [cytosol] -> Menaquinone 7 [periplasm]

782. Menaquinone 7 diffusion extracellular to periplasm (MQN7tex)
   Menaquinone 7 [extracellular space] <-> Menaquinone 7 [periplasm]

783. Morphine 3-Glucuronide diffusion extracellular to periplasm (MRPHN_3GLCtex)
   Morphine 3-Glucuronide [extracellular space] <-> Morphine 3-Glucuronide [periplasm]

784. Glucuronate transport in via proton symport Morphine 3-Glucuronide, periplasmatic (MRPHN_3GLCt2pp)
   H+ [periplasm] + Morphine 3-Glucuronide [periplasm] -> H+ [cytosol] + Morphine 3-Glucuronide [cytosol]

785. Morphine 6-Glucuronide diffusion extracellular to periplasm (MRPHN_6GLCtex)
   Morphine 6-Glucuronide [extracellular space] <-> Morphine 6-Glucuronide [periplasm]

786. Glucuronate transport in via proton symport Morphine 6-Glucuronide, periplasmatic (MRPHN_6GLCt2pp)
   H+ [periplasm] + Morphine 6-Glucuronide [periplasm] -> H+ [cytosol] + Morphine 6-Glucuronide [cytosol]

787. beta-glucuronidase reaction product export Morphine, periplasmatic (MRPHNtepp)
   Morphine [cytosol] -> Morphine [periplasm]

788. Morphine diffusion extracellular to periplasm (MRPHNtex)
   Morphine [extracellular space] <-> Morphine [periplasm]

789. methanesulfonate diffusion extracellular to periplasm (MSO3tex)
   methanesulfonate [extracellular space] <-> methanesulfonate [periplasm]

790. methanesulfonate transport via ABC system (periplasm), periplasmatic (MSO3abcpp)
   ATP [cytosol] + H2O [cytosol] + methanesulfonate [periplasm] -> ADP [cytosol] + H+ [cytosol] + methanesulfonate [cytosol] + phosphate [cytosol]

791. Transport of Thf, Extracellular , periplasmatic (MTHFTepp)
   5-Methyltetrahydrofolate [cytosol] -> 5-Methyltetrahydrofolate [periplasm]

792. Metronidazole Beta-D-Glucuronide diffusion extracellular to periplasm (MTZ_GLCtex)
   Metronidazole Beta-D-Glucuronide [extracellular space] <-> Metronidazole Beta-D-Glucuronide [periplasm]

793. Glucuronate transport in via proton symport Metronidazole Beta-D-Glucuronide, periplasmatic (MTZ_GLCt2pp)
   H+ [periplasm] + Metronidazole Beta-D-Glucuronide [periplasm] -> H+ [cytosol] + Metronidazole Beta-D-Glucuronide [cytosol]

794. beta-glucuronidase reaction product export Metronidazole, periplasmatic (MTZtepp)
   Metronidazole [cytosol] -> Metronidazole [periplasm]

795. Metronidazole diffusion extracellular to periplasm (MTZtex)
   Metronidazole [extracellular space] <-> Metronidazole [periplasm]

796. Sodium diffusion extracellular to periplasm (NA1tex)
   Sodium [extracellular space] <-> Sodium [periplasm]

797. Nicotinic acid transport by proton symport reversible, periplasmatic (NACt2rpp)
   H+ [cytosol] + Nicotinate [cytosol] <-> H+ [periplasm] + Nicotinate [periplasm]

798. Nicotinate diffusion extracellular to periplasm (NACtex)
   Nicotinate [extracellular space] <-> Nicotinate [periplasm]

799. Sodium Proton Antiporter (H:Na Is 1:1), periplasmatic (NAt3_1pp)
   H+ [periplasm] + Sodium [cytosol] <-> H+ [cytosol] + Sodium [periplasm]

800. Nicotinamide transport by proton symport reversible, periplasmatic (NCAMt2rpp)
   H+ [cytosol] + Nicotinamide [cytosol] <-> H+ [periplasm] + Nicotinamide [periplasm]

801. Nicotinamide diffusion extracellular to periplasm (NCAMtex)
   Nicotinamide [extracellular space] <-> Nicotinamide [periplasm]

802. Nitrosochloramphenicol diffusion extracellular to periplasm (NCHLPHNCLtex)
   Nitrosochloramphenicol [extracellular space] <-> Nitrosochloramphenicol [periplasm]

803. Transport of Ammonium ion, periplasmatic (NH4tbpp)
   Ammonium [periplasm] <-> Ammonium [cytosol]

804. Ammonium diffusion extracellular to periplasm (NH4tex)
   Ammonium [extracellular space] <-> Ammonium [periplasm]

805. NMN diffusion extracellular to periplasm (NMNtex)
   NMN [extracellular space] <-> NMN [periplasm]

806. NMN permease, periplasmatic (NMNPpp)
   NMN [periplasm] -> NMN [cytosol]

807. Nitrite diffusion extracellular to periplasm (NO2tex)
   Nitrite [extracellular space] <-> Nitrite [periplasm]

808. nitrite transport in via proton symport, irreversible, periplasmatic (NO2t2pp)
   H+ [periplasm] + Nitrite [periplasm] -> H+ [cytosol] + Nitrite [cytosol]

809. nitrate transport in via nitrite antiport, periplasmatic (NO3t7pp)
   Nitrite [cytosol] + Nitrate [periplasm] -> Nitrite [periplasm] + Nitrate [cytosol]

810. Nitrate diffusion extracellular to periplasm (NO3tex)
   Nitrate [extracellular space] <-> Nitrate [periplasm]

811. nitrate transport via ABC system, periplasmatic (NO3abcpp), EC 3.6.3.26
   ATP [cytosol] + H2O [cytosol] + Nitrate [periplasm] -> ADP [cytosol] + H+ [cytosol] + Nitrate [cytosol] + phosphate [cytosol]

812. nitrate transport in via proton symport, periplasmatic (NO3t2pp)
   H+ [periplasm] + Nitrate [periplasm] -> H+ [cytosol] + Nitrate [cytosol]

813. Nisoldipine (M5) Glucuronide diffusion extracellular to periplasm (NSLDP_M5_GLCtex)
   Nisoldipine (M5) Glucuronide [extracellular space] <-> Nisoldipine (M5) Glucuronide [periplasm]

814. Glucuronate transport in via proton symport Nisoldipine (M5) Glucuronide, periplasmatic (NSLDP_M5_GLCt2pp)
   H+ [periplasm] + Nisoldipine (M5) Glucuronide [periplasm] -> H+ [cytosol] + Nisoldipine (M5) Glucuronide [cytosol]

815. beta-glucuronidase reaction product export Nisoldipine (M5), periplasmatic (NSLDP_M5tepp)
   Nisoldipine (M5) [cytosol] -> Nisoldipine (M5) [periplasm]

816. Nisoldipine (M5) diffusion extracellular to periplasm (NSLDP_M5tex)
   Nisoldipine (M5) [extracellular space] <-> Nisoldipine (M5) [periplasm]

817. Norverapamil Glucuronide diffusion extracellular to periplasm (NVERP_GLCtex)
   Norverapamil Glucuronide [extracellular space] <-> Norverapamil Glucuronide [periplasm]

818. Glucuronate transport in via proton symport Norverapamil Glucuronide, periplasmatic (NVERP_GLCt2pp)
   H+ [periplasm] + Norverapamil Glucuronide [periplasm] -> H+ [cytosol] + Norverapamil Glucuronide [cytosol]

819. Norverapamil diffusion extracellular to periplasm (NVERPtex)
   Norverapamil [extracellular space] <-> Norverapamil [periplasm]

820. Nitrazepam, Benzalin, Neozepam diffusion extracellular to periplasm (NZPtex)
   Nitrazepam, Benzalin, Neozepam [extracellular space] <-> Nitrazepam, Benzalin, Neozepam [periplasm]

821. N-Hydroxylated Phenacetin Glucuronide diffusion extracellular to periplasm (N_OH_PHTN_GLCtex)
   N-Hydroxylated Phenacetin Glucuronide [extracellular space] <-> N-Hydroxylated Phenacetin Glucuronide [periplasm]

822. Glucuronate transport in via proton symport N-Hydroxylated Phenacetin Glucuronide, periplasmatic (N_OH_PHTN_GLCt2pp)
   N-Hydroxylated Phenacetin Glucuronide [periplasm] + H+ [periplasm] -> N-Hydroxylated Phenacetin Glucuronide [cytosol] + H+ [cytosol]

823. beta-glucuronidase reaction product export N-Hydroxylated Phenacetin, periplasmatic (N_OH_PHTNtepp)
   N-Hydroxylated Phenacetin [cytosol] -> N-Hydroxylated Phenacetin [periplasm]

824. N-Hydroxylated Phenacetin diffusion extracellular to periplasm (N_OH_PHTNtex)
   N-Hydroxylated Phenacetin [extracellular space] <-> N-Hydroxylated Phenacetin [periplasm]

825. O2 transport in via diffusion, periplasmatic (O2t5ipp)
   O2 [periplasm] -> O2 [cytosol]

826. O2 diffusion extracellular to periplasm (O2tex)
   O2 [extracellular space] <-> O2 [periplasm]

827. octadecanoate (n-C18:0) diffusion extracellular to periplasm (OCDCAtex)
   octadecanoate (n-C18:0) [extracellular space] <-> octadecanoate (n-C18:0) [periplasm]

828. Octadecanoate transport via proton symport, periplasmatic (OCDCAt2pp)
   H+ [periplasm] + octadecanoate (n-C18:0) [periplasm] -> H+ [cytosol] + octadecanoate (n-C18:0) [cytosol]

829. O-Desmethylepigalantamine Glucuronide diffusion extracellular to periplasm (ODSM_EGLTMN_GLCtex)
   O-Desmethylepigalantamine Glucuronide [extracellular space] <-> O-Desmethylepigalantamine Glucuronide [periplasm]

830. Glucuronate transport in via proton symport O-Desmethylepigalantamine Glucuronide, periplasmatic (ODSM_EGLTMN_GLCt2pp)
   H+ [periplasm] + O-Desmethylepigalantamine Glucuronide [periplasm] -> H+ [cytosol] + O-Desmethylepigalantamine Glucuronide [cytosol]

831. beta-glucuronidase reaction product export O-Desmethylepigalantamine, periplasmatic (ODSM_EGLTMNtepp)
   O-Desmethylepigalantamine [cytosol] -> O-Desmethylepigalantamine [periplasm]

832. O-Desmethylepigalantamine diffusion extracellular to periplasm (ODSM_EGLTMNtex)
   O-Desmethylepigalantamine [extracellular space] <-> O-Desmethylepigalantamine [periplasm]

833. O-Desmethylgalantamine Glucuronide diffusion extracellular to periplasm (ODSM_GLTMN_GLCtex)
   O-Desmethylgalantamine Glucuronide [extracellular space] <-> O-Desmethylgalantamine Glucuronide [periplasm]

834. Glucuronate transport in via proton symport O-Desmethylgalantamine Glucuronide, periplasmatic (ODSM_GLTMN_GLCt2pp)
   H+ [periplasm] + O-Desmethylgalantamine Glucuronide [periplasm] -> H+ [cytosol] + O-Desmethylgalantamine Glucuronide [cytosol]

835. beta-glucuronidase reaction product export O-Desmethylgalantamine, periplasmatic (ODSM_GLTMNtepp)
   O-Desmethylgalantamine [cytosol] -> O-Desmethylgalantamine [periplasm]

836. O-Desmethylgalantamine diffusion extracellular to periplasm (ODSM_GLTMNtex)
   O-Desmethylgalantamine [extracellular space] <-> O-Desmethylgalantamine [periplasm]

837. Etravarine Monohydroxylated Glucuronide (M7) diffusion extracellular to periplasm (OH_ETR_GLCtex)
   Etravarine Monohydroxylated Glucuronide (M7) [extracellular space] <-> Etravarine Monohydroxylated Glucuronide (M7) [periplasm]

838. Glucuronate transport in via proton symport Etravarine Monohydroxylated Glucuronide (M7), periplasmatic (OH_ETR_GLCt2pp)
   H+ [periplasm] + Etravarine Monohydroxylated Glucuronide (M7) [periplasm] -> H+ [cytosol] + Etravarine Monohydroxylated Glucuronide (M7) [cytosol]

839. beta-glucuronidase reaction product export Etravarine Monohydroxylated (M1  M2  M3), periplasmatic (OH_ETRtepp)
   Etravarine Monohydroxylated (M1, M2, M3) [cytosol] -> Etravarine Monohydroxylated (M1, M2, M3) [periplasm]

840. Etravarine Monohydroxylated (M1, M2, M3) diffusion extracellular to periplasm (OH_ETRtex)
   Etravarine Monohydroxylated (M1, M2, M3) [extracellular space] <-> Etravarine Monohydroxylated (M1, M2, M3) [periplasm]

841. Phenobarbital O-Glucuronide diffusion extracellular to periplasm (OH_PBL_GLCtex)
   Phenobarbital O-Glucuronide [extracellular space] <-> Phenobarbital O-Glucuronide [periplasm]

842. Glucuronate transport in via proton symport Phenobarbital O-Glucuronide, periplasmatic (OH_PBL_GLCt2pp)
   H+ [periplasm] + Phenobarbital O-Glucuronide [periplasm] -> H+ [cytosol] + Phenobarbital O-Glucuronide [cytosol]

843. beta-glucuronidase reaction product export P-Hydroxyphenobarbital, periplasmatic (OH_PBLtepp)
   P-Hydroxyphenobarbital [cytosol] -> P-Hydroxyphenobarbital [periplasm]

844. P-Hydroxyphenobarbital diffusion extracellular to periplasm (OH_PBLtex)
   P-Hydroxyphenobarbital [extracellular space] <-> P-Hydroxyphenobarbital [periplasm]

845. Oxalate secretion by diffusion, periplasmatic (OXAtepp)
   oxalate(2-) [cytosol] -> oxalate(2-) [periplasm]

846. oxalate(2-) diffusion extracellular to periplasm (OXAtex)
   oxalate(2-) [extracellular space] <-> oxalate(2-) [periplasm]

847. phenylacetate diffusion extracellular to periplasm (PACtex)
   phenylacetate [extracellular space] <-> phenylacetate [periplasm]

848. phenylacetate transport in via proton symporter, periplasmatic (PACt2rpp)
   H+ [periplasm] + phenylacetate [periplasm] <-> H+ [cytosol] + phenylacetate [cytosol]

849. Lead diffusion extracellular to periplasm (PBtex)
   Lead [extracellular space] <-> Lead [periplasm]

850. Lead (Pb+2) ABC transporter, periplasmatic (PBtpp)
   ATP [cytosol] + H2O [cytosol] + Lead [cytosol] -> ADP [cytosol] + H+ [cytosol] + Lead [periplasm] + phosphate [cytosol]

851. p-Cresol diffusion extracellular to periplasm (PCRESOLtex)
   p-Cresol [extracellular space] <-> p-Cresol [periplasm]

852. p-cresol transport via proton symport, periplasmatic (PCRESOLt2rpp)
   H+ [periplasm] + p-Cresol [periplasm] <-> H+ [cytosol] + p-Cresol [cytosol]

853. Protoheme diffusion extracellular to periplasm (PHEMEtex)
   Protoheme [extracellular space] <-> Protoheme [periplasm]

854. Heme transport via ABC system, periplasmatic (HEMEtipp)
   ATP [cytosol] + H2O [cytosol] + Protoheme [periplasm] -> ADP [cytosol] + H+ [cytosol] + Protoheme [cytosol] + phosphate [cytosol]

855. L-phenylalanine diffusion extracellular to periplasm (PHE_Ltex)
   L-phenylalanine [extracellular space] <-> L-phenylalanine [periplasm]

856. L-phenylalanine transport via proton symport, periplasmatic (PHEt2pp)
   H+ [periplasm] + L-phenylalanine [periplasm] -> H+ [cytosol] + L-phenylalanine [cytosol]

857. Transport of L-Phenylalanine  via Diffusion, periplasmatic (PHEtecpp)
   L-phenylalanine [periplasm] <-> L-phenylalanine [cytosol]

858. 3-(3-Hydroxyphenyl)Propionate Glucuronide diffusion extracellular to periplasm (PHPPA_GLCtex)
   3-(3-Hydroxyphenyl)Propionate Glucuronide [extracellular space] <-> 3-(3-Hydroxyphenyl)Propionate Glucuronide [periplasm]

859. Glucuronate transport in via proton symport 3-(3-Hydroxyphenyl)Propionate Glucuronide, periplasmatic (PHPPA_GLCt2pp)
   H+ [periplasm] + 3-(3-Hydroxyphenyl)Propionate Glucuronide [periplasm] -> H+ [cytosol] + 3-(3-Hydroxyphenyl)Propionate Glucuronide [cytosol]

860. beta-glucuronidase reaction product export 3-(3-hydroxyphenyl)propionate, periplasmatic (PHPPAtepp)
   p-hydroxyphenylpropionic acid [cytosol] -> p-hydroxyphenylpropionic acid [periplasm]

861. p-hydroxyphenylpropionic acid diffusion extracellular to periplasm (PHPPAtex)
   p-hydroxyphenylpropionic acid [extracellular space] <-> p-hydroxyphenylpropionic acid [periplasm]

862. Phenacetin Glucuronide diffusion extracellular to periplasm (PHTN_GLCtex)
   Phenacetin Glucuronide [extracellular space] <-> Phenacetin Glucuronide [periplasm]

863. Glucuronate transport in via proton symport Phenacetin Glucuronide, periplasmatic (PHTN_GLCt2pp)
   H+ [periplasm] + Phenacetin Glucuronide [periplasm] -> H+ [cytosol] + Phenacetin Glucuronide [cytosol]

864. Pimelate diffusion extracellular to periplasm (PIMEtex)
   Pimelate [extracellular space] <-> Pimelate [periplasm]

865. pimelate transport via diffusion, reversible, periplasmatic (PIMEtrpp)
   Pimelate [periplasm] <-> Pimelate [cytosol]

866. phosphate transport via ABC system, periplasmatic (PIabcpp)
   ATP [cytosol] + H2O [cytosol] + phosphate [periplasm] -> ADP [cytosol] + H+ [cytosol] + 2 phosphate [cytosol]

867. PIt6b irreversible, periplasmatic (PIt6bipp)
   H+ [periplasm] + phosphate [periplasm] -> H+ [cytosol] + phosphate [cytosol]

868. PIt7ir, periplasmatic (PIt7irpp)
   3 Sodium [periplasm] + phosphate [periplasm] -> 3 Sodium [cytosol] + phosphate [cytosol]

869. hydrogenphosphate diffusion extracellular to periplasm (PItex)
   phosphate [extracellular space] <-> phosphate [periplasm]

870. (R)-Pantothenate diffusion extracellular to periplasm (PNTO_Rtex)
   (R)-Pantothenate [extracellular space] <-> (R)-Pantothenate [periplasm]

871. Pantothenate sodium symporter, periplasmatic (PNTOt4pp)
   Sodium [periplasm] + (R)-Pantothenate [periplasm] -> Sodium [cytosol] + (R)-Pantothenate [cytosol]

872. Propionate transport via proton symport reversible, periplasmatic (PPAt2rpp)
   H+ [cytosol] + Propionate [cytosol] <-> H+ [periplasm] + Propionate [periplasm]

873. propionate diffusion extracellular to periplasm (PPAtex)
   Propionate [extracellular space] <-> Propionate [periplasm]

874. Diphosphate exporter, periplasmatic (PPItepp)
   Diphosphate [cytosol] -> Diphosphate [periplasm]

875. Diphosphate diffusion extracellular to periplasm (PPItex)
   Diphosphate [extracellular space] <-> Diphosphate [periplasm]

876. Phenylpropanoate diffusion extracellular to periplasm (PPPNtex)
   Phenylpropanoate [extracellular space] <-> Phenylpropanoate [periplasm]

877. 3-phenylpropionate transport via proton symport, reversible, periplasmatic (PPPNt2rpp)
   H+ [periplasm] + Phenylpropanoate [periplasm] <-> H+ [cytosol] + Phenylpropanoate [cytosol]

878. Probenecid Acyl Beta-D-Glucuronide diffusion extracellular to periplasm (PROB_GLCtex)
   Probenecid Acyl Beta-D-Glucuronide [extracellular space] <-> Probenecid Acyl Beta-D-Glucuronide [periplasm]

879. Glucuronate transport in via proton symport Probenecid Acyl Beta-D-Glucuronide, periplasmatic (PROB_GLCt2pp)
   H+ [periplasm] + Probenecid Acyl Beta-D-Glucuronide [periplasm] -> H+ [cytosol] + Probenecid Acyl Beta-D-Glucuronide [cytosol]

880. beta-glucuronidase reaction product export Probenecid, periplasmatic (PROBtepp)
   Probenecid [cytosol] -> Probenecid [periplasm]

881. Probenecid diffusion extracellular to periplasm (PROBtex)
   Probenecid [extracellular space] <-> Probenecid [periplasm]

882. Prontosil Glucuronide diffusion extracellular to periplasm (PRONT_GLCtex)
   Prontosil Glucuronide [extracellular space] <-> Prontosil Glucuronide [periplasm]

883. Glucuronate transport in via proton symport Prontosil Glucuronide, periplasmatic (PRONT_GLCt2pp)
   H+ [periplasm] + Prontosil Glucuronide [periplasm] -> H+ [cytosol] + Prontosil Glucuronide [cytosol]

884. beta-glucuronidase reaction product export Prontosil, periplasmatic (PRONTtepp)
   Prontosil [cytosol] -> Prontosil [periplasm]

885. Prontosil diffusion extracellular to periplasm (PRONTtex)
   Prontosil [extracellular space] <-> Prontosil [periplasm]

886. Propranolol Glucuronide diffusion extracellular to periplasm (PROPL_GLCtex)
   Propranolol Glucuronide [extracellular space] <-> Propranolol Glucuronide [periplasm]

887. Glucuronate transport in via proton symport Propranolol Glucuronide, periplasmatic (PROPL_GLCt2pp)
   H+ [periplasm] + Propranolol Glucuronide [periplasm] -> H+ [cytosol] + Propranolol Glucuronide [cytosol]

888. beta-glucuronidase reaction product export Propranolol, periplasmatic (PROPLtepp)
   Propranolol [cytosol] -> Propranolol [periplasm]

889. Propranolol diffusion extracellular to periplasm (PROPLtex)
   Propranolol [extracellular space] <-> Propranolol [periplasm]

890. L-proline diffusion extracellular to periplasm (PRO_Ltex)
   L-proline [extracellular space] <-> L-proline [periplasm]

891. Transport of Proline via Pat4, periplasmatic (PROPAT4tepp)
   L-proline [periplasm] <-> L-proline [cytosol]

892. L-proline transport via ABC system, periplasmatic (PROabcpp)
   ATP [cytosol] + H2O [cytosol] + L-proline [periplasm] -> ADP [cytosol] + H+ [cytosol] + phosphate [cytosol] + L-proline [cytosol]

893. L proline transport in via proton symport, periplasmatic (PROt2pp)
   H+ [periplasm] + L-proline [periplasm] -> H+ [cytosol] + L-proline [cytosol]

894. Na+/Proline-L Symporter, periplasmatic (PROt4pp)
   Sodium [periplasm] + L-proline [periplasm] -> Sodium [cytosol] + L-proline [cytosol]

895. Paroxetine Mii Glucuronide diffusion extracellular to periplasm (PRX_MII_GLCtex)
   Paroxetine Mii Glucuronide [extracellular space] <-> Paroxetine Mii Glucuronide [periplasm]

896. Glucuronate transport in via proton symport Paroxetine Mii Glucuronide, periplasmatic (PRX_MII_GLCt2pp)
   H+ [periplasm] + Paroxetine Mii Glucuronide [periplasm] -> H+ [cytosol] + Paroxetine Mii Glucuronide [cytosol]

897. beta-glucuronidase reaction product export Paroxetine Mii, periplasmatic (PRX_MIItepp)
   Paroxetine Mii [cytosol] -> Paroxetine Mii [periplasm]

898. Paroxetine Mii diffusion extracellular to periplasm (PRX_MIItex)
   Paroxetine Mii [extracellular space] <-> Paroxetine Mii [periplasm]

899. Paroxetine Mi Glucuronide diffusion extracellular to periplasm (PRX_MI_GLCtex)
   Paroxetine Mi Glucuronide [extracellular space] <-> Paroxetine Mi Glucuronide [periplasm]

900. Glucuronate transport in via proton symport Paroxetine Mi Glucuronide, periplasmatic (PRX_MI_GLCt2pp)
   H+ [periplasm] + Paroxetine Mi Glucuronide [periplasm] -> H+ [cytosol] + Paroxetine Mi Glucuronide [cytosol]

901. beta-glucuronidase reaction product export Paroxetine Mi, periplasmatic (PRX_MItepp)
   Paroxetine Mi [cytosol] -> Paroxetine Mi [periplasm]

902. Paroxetine Mi diffusion extracellular to periplasm (PRX_MItex)
   Paroxetine Mi [extracellular space] <-> Paroxetine Mi [periplasm]

903. pitavastatin-glucuronide diffusion extracellular to periplasm (PTVSTGLUCtex)
   pitavastatin-glucuronide [extracellular space] <-> pitavastatin-glucuronide [periplasm]

904. Glucuronate transport in via proton symport pitavastatin-glucuronide, periplasmatic (PTVSTGLUCt2pp)
   H+ [periplasm] + pitavastatin-glucuronide [periplasm] -> H+ [cytosol] + pitavastatin-glucuronide [cytosol]

905. beta-glucuronidase reaction product export pitavastatin, periplasmatic (PTVSTtepp)
   pitavastatin [cytosol] -> pitavastatin [periplasm]

906. pitavastatin diffusion extracellular to periplasm (PTVSTtex)
   pitavastatin [extracellular space] <-> pitavastatin [periplasm]

907. pravastatin glucuronide diffusion extracellular to periplasm (PVSGLUCtex)
   pravastatin glucuronide [extracellular space] <-> pravastatin glucuronide [periplasm]

908. Glucuronate transport in via proton symport pravastatin glucuronide, periplasmatic (PVSGLUCt2pp)
   H+ [periplasm] + pravastatin glucuronide [periplasm] -> H+ [cytosol] + pravastatin glucuronide [cytosol]

909. beta-glucuronidase reaction product export pravastatin, periplasmatic (PVStepp)
   pravastatin [cytosol] -> pravastatin [periplasm]

910. pravastatin diffusion extracellular to periplasm (PVStex)
   pravastatin [extracellular space] <-> pravastatin [periplasm]

911. Pyridoxamine diffusion extracellular to periplasm (PYDAMtex)
   Pyridoxamine [extracellular space] <-> Pyridoxamine [periplasm]

912. Pyridoxamine transport via ECF transporter, periplasmatic (PYDAMabcpp)
   ATP [cytosol] + H2O [cytosol] + Pyridoxamine [periplasm] -> ADP [cytosol] + H+ [cytosol] + phosphate [cytosol] + Pyridoxamine [cytosol]

913. Pyridoxine diffusion extracellular to periplasm (PYDXNtex)
   Pyridoxine [extracellular space] <-> Pyridoxine [periplasm]

914. Pyridoxine transport via ECF transporter, periplasmatic (PYDXNabcpp)
   ATP [cytosol] + H2O [cytosol] + Pyridoxine [periplasm] -> ADP [cytosol] + H+ [cytosol] + phosphate [cytosol] + Pyridoxine [cytosol]

915. Pyridoxal diffusion extracellular to periplasm (PYDXtex)
   Pyridoxal [extracellular space] <-> Pyridoxal [periplasm]

916. Pyridoxal transport via ECF transporter, periplasmatic (PYDXabcpp)
   ATP [cytosol] + H2O [cytosol] + Pyridoxal [periplasm] -> ADP [cytosol] + H+ [cytosol] + phosphate [cytosol] + Pyridoxal [cytosol]

917. Lactam N-Glucuronide Of R406 diffusion extracellular to periplasm (R406_GLCtex)
   Lactam N-Glucuronide Of R406 [extracellular space] <-> Lactam N-Glucuronide Of R406 [periplasm]

918. Glucuronate transport in via proton symport Lactam N-Glucuronide Of R406, periplasmatic (R406_GLCt2pp)
   H+ [periplasm] + Lactam N-Glucuronide Of R406 [periplasm] -> H+ [cytosol] + Lactam N-Glucuronide Of R406 [cytosol]

919. beta-glucuronidase reaction product export R406, periplasmatic (R406tepp)
   R406 [cytosol] -> R406 [periplasm]

920. R406 diffusion extracellular to periplasm (R406tex)
   R406 [extracellular space] <-> R406 [periplasm]

921. Glucuronide R529 diffusion extracellular to periplasm (R529_GLCtex)
   Glucuronide R529 [extracellular space] <-> Glucuronide R529 [periplasm]

922. Glucuronate transport in via proton symport Glucuronide R529, periplasmatic (R529_GLCt2pp)
   H+ [periplasm] + Glucuronide R529 [periplasm] -> H+ [cytosol] + Glucuronide R529 [cytosol]

923. beta-glucuronidase reaction product export R529, periplasmatic (R529tepp)
   R529 [cytosol] -> R529 [periplasm]

924. R529 diffusion extracellular to periplasm (R529tex)
   R529 [extracellular space] <-> R529 [periplasm]

925. R788 (Fostamatinib) diffusion extracellular to periplasm (R788tex)
   R788 (Fostamatinib) [extracellular space] <-> R788 (Fostamatinib) [periplasm]

926. regorafenib-N-?î?Ö-glucuronide diffusion extracellular to periplasm (REGFNB_GLCtex)
   regorafenib-N-ß-glucuronide [extracellular space] <-> regorafenib-N-ß-glucuronide [periplasm]

927. Glucuronate transport in via proton symport regorafenib-glucuronide, periplasmatic (REGFNB_GLCt2pp)
   H+ [periplasm] + regorafenib-N-ß-glucuronide [periplasm] -> H+ [cytosol] + regorafenib-N-ß-glucuronide [cytosol]

928. beta-glucuronidase reaction product export regorafenib, periplasmatic (REGFNBtepp)
   Regorafenib [cytosol] -> Regorafenib [periplasm]

929. Regorafenib diffusion extracellular to periplasm (REGFNBtex)
   Regorafenib [extracellular space] <-> Regorafenib [periplasm]

930. Repaglinide Acyl-Beta-D-Glucuronide diffusion extracellular to periplasm (REP_GLCtex)
   Repaglinide Acyl-Beta-D-Glucuronide [extracellular space] <-> Repaglinide Acyl-Beta-D-Glucuronide [periplasm]

931. Glucuronate transport in via proton symport Repaglinide Acyl-Beta-D-Glucuronide, periplasmatic (REP_GLCt2pp)
   H+ [periplasm] + Repaglinide Acyl-Beta-D-Glucuronide [periplasm] -> H+ [cytosol] + Repaglinide Acyl-Beta-D-Glucuronide [cytosol]

932. beta-glucuronidase reaction product export Repaglinide, periplasmatic (REPtepp)
   Repaglinide [cytosol] -> Repaglinide [periplasm]

933. Repaglinide diffusion extracellular to periplasm (REPtex)
   Repaglinide [extracellular space] <-> Repaglinide [periplasm]

934. Riboflavin diffusion extracellular to periplasm (RIBFLVtex)
   Riboflavin [extracellular space] <-> Riboflavin [periplasm]

935. riboflavin transport in via proton symport reversible, periplasmatic (RIBFLVt2rpp)
   H+ [periplasm] + Riboflavin [periplasm] <-> H+ [cytosol] + Riboflavin [cytosol]

936. D-ribose diffusion extracellular to periplasm (RIB_Dtex)
   D-ribose [extracellular space] <-> D-ribose [periplasm]

937. D-ribose transport via ABC system, periplasmatic (RIBabcpp), EC 3.6.3.17
   ATP [cytosol] + H2O [cytosol] + D-ribose [periplasm] -> ADP [cytosol] + H+ [cytosol] + phosphate [cytosol] + D-ribose [cytosol]

938. D-ribose transport out via ABC system, periplasmatic (RIBABCtepp)
   ATP [cytosol] + H2O [cytosol] + D-ribose [cytosol] -> ADP [cytosol] + H+ [cytosol] + phosphate [cytosol] + D-ribose [periplasm]

939. L-Rhamnose diffusion extracellular to periplasm (RMNtex)
   L-Rhamnose [extracellular space] <-> L-Rhamnose [periplasm]

940. L-rhamnose transport via proton symport, periplasmatic (RMNt2pp)
   H+ [periplasm] + L-Rhamnose [periplasm] <-> H+ [cytosol] + L-Rhamnose [cytosol]

941. SKF 104557 Carbamyl Glucuronide diffusion extracellular to periplasm (RPN_104557_CB_GLCtex)
   SKF 104557 Carbamyl Glucuronide [extracellular space] <-> SKF 104557 Carbamyl Glucuronide [periplasm]

942. Glucuronate transport in via proton symport SKF 104557 Carbamyl Glucuronide, periplasmatic (RPN_104557_CB_GLCt2pp)
   H+ [periplasm] + SKF 104557 Carbamyl Glucuronide [periplasm] -> H+ [cytosol] + SKF 104557 Carbamyl Glucuronide [cytosol]

943. beta-glucuronidase reaction product export SKF 104557  (N-Despropyl Ropinirole), periplasmatic (RPN_104557tepp)
   SKF 104557 (N-Despropyl Ropinirole) [cytosol] -> SKF 104557 (N-Despropyl Ropinirole) [periplasm]

944. SKF 104557  (N-Despropyl Ropinirole) diffusion extracellular to periplasm (RPN_104557tex)
   SKF 104557 (N-Despropyl Ropinirole) [extracellular space] <-> SKF 104557 (N-Despropyl Ropinirole) [periplasm]

945. SKF 96990 Glucuronide diffusion extracellular to periplasm (RPN_96990_GLCtex)
   SKF 96990 Glucuronide [extracellular space] <-> SKF 96990 Glucuronide [periplasm]

946. Glucuronate transport in via proton symport SKF 96990 Glucuronide, periplasmatic (RPN_96990_GLCt2pp)
   H+ [periplasm] + SKF 96990 Glucuronide [periplasm] -> H+ [cytosol] + SKF 96990 Glucuronide [cytosol]

947. beta-glucuronidase reaction product export SKF 96990, periplasmatic (RPN_96990tepp)
   SKF 96990 [cytosol] -> SKF 96990 [periplasm]

948. SKF 96990 diffusion extracellular to periplasm (RPN_96990tex)
   SKF 96990 [extracellular space] <-> SKF 96990 [periplasm]

949. SKF 89124 Glucuronide diffusion extracellular to periplasm (RPN_OH_GLCtex)
   SKF 89124 Glucuronide [extracellular space] <-> SKF 89124 Glucuronide [periplasm]

950. Glucuronate transport in via proton symport SKF 89124 Glucuronide, periplasmatic (RPN_OH_GLCt2pp)
   H+ [periplasm] + SKF 89124 Glucuronide [periplasm] -> H+ [cytosol] + SKF 89124 Glucuronide [cytosol]

951. beta-glucuronidase reaction product export Hydroxy Ropinirole, periplasmatic (RPN_OHtepp)
   Hydroxy Ropinirole [cytosol] -> Hydroxy Ropinirole [periplasm]

952. Hydroxy Ropinirole diffusion extracellular to periplasm (RPN_OHtex)
   Hydroxy Ropinirole [extracellular space] <-> Hydroxy Ropinirole [periplasm]

953. rosuvastatin-glucuronide diffusion extracellular to periplasm (RSVGLUCtex)
   rosuvastatin-glucuronide [extracellular space] <-> rosuvastatin-glucuronide [periplasm]

954. Glucuronate transport in via proton symport rosuvastatin-glucuronide, periplasmatic (RSVGLUCt2pp)
   H+ [periplasm] + rosuvastatin-glucuronide [periplasm] -> H+ [cytosol] + rosuvastatin-glucuronide [cytosol]

955. beta-glucuronidase reaction product export rosuvastatin, periplasmatic (RSVtepp)
   rosuvastatin [cytosol] -> rosuvastatin [periplasm]

956. rosuvastatin diffusion extracellular to periplasm (RSVtex)
   rosuvastatin [extracellular space] <-> rosuvastatin [periplasm]

957. R-6-Hydroxywarfarin Glucuronate diffusion extracellular to periplasm (R_6OH_WARF_GLCtex)
   R-6-Hydroxywarfarin Glucuronate [extracellular space] <-> R-6-Hydroxywarfarin Glucuronate [periplasm]

958. Glucuronate transport in via proton symport R-6-Hydroxywarfarin Glucuronate, periplasmatic (R_6OH_WARF_GLCt2pp)
   R-6-Hydroxywarfarin Glucuronate [periplasm] + H+ [periplasm] -> R-6-Hydroxywarfarin Glucuronate [cytosol] + H+ [cytosol]

959. beta-glucuronidase reaction product export R-6-Hydroxywarfarin, periplasmatic (R_6OH_WARFtepp)
   R-6-Hydroxywarfarin [cytosol] -> R-6-Hydroxywarfarin [periplasm]

960. R-6-Hydroxywarfarin diffusion extracellular to periplasm (R_6OH_WARFtex)
   R-6-Hydroxywarfarin [extracellular space] <-> R-6-Hydroxywarfarin [periplasm]

961. R-7-Hydroxy Warfarin Glucuronate diffusion extracellular to periplasm (R_7OH_WARF_GLCtex)
   R-7-Hydroxy Warfarin Glucuronate [extracellular space] <-> R-7-Hydroxy Warfarin Glucuronate [periplasm]

962. Glucuronate transport in via proton symport R-7-Hydroxy Warfarin Glucuronate, periplasmatic (R_7OH_WARF_GLCt2pp)
   R-7-Hydroxy Warfarin Glucuronate [periplasm] + H+ [periplasm] -> R-7-Hydroxy Warfarin Glucuronate [cytosol] + H+ [cytosol]

963. beta-glucuronidase reaction product export R-7-Hydroxywarfarin, periplasmatic (R_7OH_WARFtepp)
   R-7-Hydroxywarfarin [cytosol] -> R-7-Hydroxywarfarin [periplasm]

964. R-7-Hydroxywarfarin diffusion extracellular to periplasm (R_7OH_WARFtex)
   R-7-Hydroxywarfarin [extracellular space] <-> R-7-Hydroxywarfarin [periplasm]

965. R-8-Hydroxywarfarin Glucuronate diffusion extracellular to periplasm (R_8OH_WARF_GLCtex)
   R-8-Hydroxywarfarin Glucuronate [extracellular space] <-> R-8-Hydroxywarfarin Glucuronate [periplasm]

966. Glucuronate transport in via proton symport R-8-Hydroxywarfarin Glucuronate, periplasmatic (R_8OH_WARF_GLCt2pp)
   R-8-Hydroxywarfarin Glucuronate [periplasm] + H+ [periplasm] -> R-8-Hydroxywarfarin Glucuronate [cytosol] + H+ [cytosol]

967. beta-glucuronidase reaction product export R-8-Hydroxywarfarin, periplasmatic (R_8OH_WARFtepp)
   R-8-Hydroxywarfarin [cytosol] -> R-8-Hydroxywarfarin [periplasm]

968. R-8-Hydroxywarfarin diffusion extracellular to periplasm (R_8OH_WARFtex)
   R-8-Hydroxywarfarin [extracellular space] <-> R-8-Hydroxywarfarin [periplasm]

969. Salicin diffusion extracellular to periplasm (SALCNtex)
   Salicin [extracellular space] <-> Salicin [periplasm]

970. salicin transport via PEP:Pyr PTS, periplasmatic (SALCptspp)
   Phosphoenolpyruvate [cytosol] + Salicin [periplasm] -> Pyruvate [cytosol] + Salicin 6-phosphate [cytosol]

971. D-glucitol diffusion extracellular to periplasm (SBT_Dtex)
   D-glucitol [extracellular space] <-> D-glucitol [periplasm]

972. D sorbitol transport via PEPPyr PTS, periplasmatic (SBTptspp)
   Phosphoenolpyruvate [cytosol] + D-glucitol [periplasm] -> Pyruvate [cytosol] + D-Sorbitol 6-phosphate [cytosol]

973. beta-glucuronidase reaction product export Sb-611855 (Intermediate Of M3), periplasmatic (SB_611855tepp)
   Sb-611855 (Intermediate Of M3) [cytosol] -> Sb-611855 (Intermediate Of M3) [periplasm]

974. Sb-611855 (Intermediate Of M3) diffusion extracellular to periplasm (SB_611855tex)
   Sb-611855 (Intermediate Of M3) [extracellular space] <-> Sb-611855 (Intermediate Of M3) [periplasm]

975. beta-glucuronidase reaction product export Sb_Y (Intermediate Of M4), periplasmatic (SB_Ytepp)
   Sb_Y (Intermediate Of M4) [cytosol] -> Sb_Y (Intermediate Of M4) [periplasm]

976. Sb_Y (Intermediate Of M4) diffusion extracellular to periplasm (SB_Ytex)
   Sb_Y (Intermediate Of M4) [extracellular space] <-> Sb_Y (Intermediate Of M4) [periplasm]

977. SCH 488128 diffusion extracellular to periplasm (SCH_488128tex)
   SCH 488128 [extracellular space] <-> SCH 488128 [periplasm]

978. Glucuronate transport in via proton symport SCH 488128, periplasmatic (SCH_488128t2pp)
   H+ [periplasm] + SCH 488128 [periplasm] -> H+ [cytosol] + SCH 488128 [cytosol]

979. SCH 57871 Glucuronide diffusion extracellular to periplasm (SCH_57871_GLCtex)
   SCH 57871 Glucuronide [extracellular space] <-> SCH 57871 Glucuronide [periplasm]

980. Glucuronate transport in via proton symport SCH 57871 Glucuronide, periplasmatic (SCH_57871_GLCt2pp)
   H+ [periplasm] + SCH 57871 Glucuronide [periplasm] -> H+ [cytosol] + SCH 57871 Glucuronide [cytosol]